Ecoli_iJR904.glc.l3 (cnapy-org/metabolic-pathway-maps): genome-scale metabolic model of an organism or community that the file does not name (continued)
- Anaplerotic reactionsgene_association: (b1479)name: malic enzyme (NAD)#ABBREVIATION:Sfc#equation: [c] : mal-L + nad -- co2 + nadh + pyrgenes: Noneproteins: Noneec_number: 1.1.1.38confidence_level: 0abbreviation: R_ME1synonyms: _6locus: b1479#ABBREVIATION:sfcA#ECNUMBERS:1.1.1.38#: 1, 0
- Anaplerotic reactionsgene_association: (b2463)name: Malic enzyme (NADP)#ABBREVIATION:Mae#equation: [c] : mal-L + nadp -- co2 + nadph + pyrgenes: Noneproteins: Noneec_number: 1.1.1.40confidence_level: 0abbreviation: R_ME2synonyms: _6locus: b2463#ABBREVIATION:maeB#: 1, 0
- Alternate Carbon Metabolismgene_association: (b3091)name: altronate hydrolase#ABBREVIATION:UxaA#equation: [c] : altrn -- 2ddglcn + h2ogenes: Noneproteins: Noneec_number: 4.2.1.7confidence_level: 4abbreviation: R_ALTRHsynonyms: _0locus: b3091#ABBREVIATION:uxaA#ECNUMBERS:4.2.1.7#: 1, 0
- Cell Envelope Biosynthesisgene_association: (b3789) or (b2039)name: glucose-1-phosphate thymidylyltransferase#ABBREVIATION:RffH#equation: [c] : dttp + g1p + h -- dtdpglu + ppigenes: Noneproteins: Noneec_number: 2.7.7.24confidence_level: 3abbreviation: R_G1PTTsynonyms: _6locus: b3789#ABBREVIATION:rffH#ECNUMBERS:2.7.7.24#: 1, 0
- Transport, Extracellulargene_association: (b2415) and (b2416) and (b1818) and (b1817) and (b1819)name: PTS, mannose IID#ABBREVIATION:ManZ#equation: gam[e] + pep[c] -- gam6p[c] + pyr[c]genes: Noneproteins: Noneconfidence_level: 4abbreviation: R_GAMptssynonyms: _0locus: b2416#ABBREVIATION:ptsI#ECNUMBERS:2.7.3.9#: 1, 0
- Glycolysis/Gluconeogenesisgene_association: (b1002)name: glucose-1-phosphatase#ABBREVIATION:Agp#equation: [c] : g1p + h2o -- glc-D + pigenes: Noneproteins: Noneec_number: 3.1.3.10confidence_level: 0abbreviation: R_G1PPsynonyms: _0locus: b1002#ABBREVIATION:agp#ECNUMBERS:3.1.3.10#: 1, 0
- Methionine Metabolismequation: [c] : dhptd -- h2o + hmfurngenes: Noneproteins: Noneconfidence_level: 4abbreviation: R_DHPTDCssynonyms: _0gene_association: None: 1, 0
- Valine, Leucine, and Isoleucine Metabolismgene_association: (b0072 and b0071)name: Isopropylmalate isomerase#ABBREVIATION:LeuC#equation: [c] : 3c2hmp ltgenes: Noneproteins: Noneec_number: 4.2.1.33confidence_level: 0abbreviation: R_IPPMIasynonyms: _0locus: b0072#ABBREVIATION:leuC#ECNUMBERS:4.2.1.33#: 1, 0
- Valine, Leucine, and Isoleucine Metabolismgene_association: (b0072 and b0071)name: Isopropylmalate isomerase#ABBREVIATION:LeuC#equation: [c] : 2ippm + h2o ltgenes: Noneproteins: Noneec_number: 4.2.1.33confidence_level: 0abbreviation: R_IPPMIbsynonyms: _0locus: b0072#ABBREVIATION:leuC#ECNUMBERS:4.2.1.33#: 1, 0
- Cell Envelope Biosynthesisgene_association: (b0181)name: UDP-N-acetylglycosamine acyltransferase#ABBREVIATION:LpxA#equation: [c] : 3hmrsACP + uacgam ltgenes: Noneproteins: Noneec_number: 2.3.1.129confidence_level: 0abbreviation: R_UAGAATsynonyms: _0locus: b0181#ABBREVIATION:lpxA#ECNUMBERS:2.3.1.129#: 1, 0
- Cofactor and Prosthetic Group Biosynthesisgene_association: (b0596)name: _2,3-dihydro-2,3-dihydroxybenzoate dehydrogenase#ABBREVIATION:EntA#equation: [c] : 23ddhb + nad ltgenes: Noneproteins: Noneec_number: 1.3.1.28confidence_level: 0abbreviation: R_DHBDsynonyms: _0locus: b0596#ABBREVIATION:entA#ECNUMBERS:1.3.1.28#: 1, 0
- Threonine and Lysine Metabolismgene_association: (b3809)name: Diaminopimelate epimerase#ABBREVIATION:DapF#equation: [c] : 26dap-LL ltgenes: Noneproteins: Noneec_number: 5.1.1.7confidence_level: 0abbreviation: R_DAPEsynonyms: _0locus: b3809#ABBREVIATION:dapF#ECNUMBERS:5.1.1.7#: 1, 0
- Arginine and Proline Metabolismgene_association: (b2661)name: succinate-semialdehyde dehydrogenase#ABBREVIATION:GabD#equation: [c] : h2o + nadp + sucsal -- (2) h + nadph + succgenes: Noneproteins: Noneec_number: 1.2.1.16confidence_level: 0abbreviation: R_SSALysynonyms: _0locus: b2661#ABBREVIATION:gabD#ECNUMBERS:1.2.1.16#: 1, 0
- Pentose Phosphate Pathwaygene_association: (b2935) or (b2465)name: transketolase II#ABBREVIATION:TktB#equation: [c] : r5p + xu5p-D ltgenes: Noneproteins: Noneec_number: 2.2.1.1confidence_level: 0abbreviation: R_TKT1synonyms: _0locus: b2935#ABBREVIATION:tktA#ECNUMBERS:2.2.1.1#: 1, 0
- Pentose Phosphate Pathwaygene_association: (b2465) or (b2935)name: transketolase II#ABBREVIATION:TktB#equation: [c] : e4p + xu5p-D ltgenes: Noneproteins: Noneec_number: 2.2.1.1confidence_level: 0abbreviation: R_TKT2synonyms: _0locus: b2935#ABBREVIATION:tktA#ECNUMBERS:2.2.1.1#: 1, 0
- Cofactor and Prosthetic Group Biosynthesisgene_association: (b2574)name: Aspartate oxidase#ABBREVIATION:NadB#equation: [c] : asp-L + fum -- iasp + succgenes: Noneproteins: Noneconfidence_level: 0abbreviation: R_ASPO5synonyms: _0locus: b2574#ABBREVIATION:nadB#ECNUMBERS:1.4.3.16#: 1, 0
- Transport, Extracellulargene_association: (b2964)name: MFS, nucleoside transport (G-system)#ABBREVIATION:NupG#equation: din[e] + h[e] -- din[c] + h[c]genes: Noneproteins: Noneconfidence_level: 0abbreviation: R_DINSt2synonyms: _0locus: b2964#ABBREVIATION:nupG#: 1, 0
- Nucleotide Salvage Pathwaygene_association: (b0480)name: _5-nucleotidase / UDP-sugar hydrolase#ABBREVIATION:UshA#equation: [c] : h2o + imp -- ins + pigenes: Noneproteins: Noneec_number: 3.1.3.5confidence_level: 0abbreviation: R_NTD11synonyms: _0locus: b0480#ABBREVIATION:ushA#ECNUMBERS:3.6.1.45#: 1, 0
- Nucleotide Salvage Pathwaygene_association: (b0480)name: _5-nucleotidase / UDP-sugar hydrolase#ABBREVIATION:UshA#equation: [c] : h2o + xmp -- pi + xtsngenes: Noneproteins: Noneec_number: 3.1.3.5confidence_level: 0abbreviation: R_NTD10synonyms: _0locus: b0480#ABBREVIATION:ushA#ECNUMBERS:3.6.1.45#: 1, 0
- Valine, Leucine, and Isoleucine Metabolismgene_association: (b3771)name: dihidroxy acid dehydratase#ABBREVIATION:IlvD#equation: [c] : 23dhmp -- 3mop + h2ogenes: Noneproteins: Noneconfidence_level: 0abbreviation: R_DHAD2synonyms: _0locus: b3771#ABBREVIATION:ilvD#ECNUMBERS:4.2.1.9#: 1, 0
- Cofactor and Prosthetic Group Biosynthesisgene_association: (b3997)name: Uroporphyrinogen decarboxylase#ABBREVIATION:HemE#equation: [c] : (4) h + uppg3 -- (4) co2 + cpppg3genes: Noneproteins: Noneec_number: 4.1.1.37confidence_level: 0abbreviation: R_UPPDC1synonyms: _0locus: b3997#ABBREVIATION:hemE#ECNUMBERS:4.1.1.37#: 1, 0
- Transport, Extracellulargene_association: (b2964) or (b2393)name: NUP, nucleoside H symporter#ABBREVIATION:NupCec#equation: dcyt[e] + h[e] -- dcyt[c] + h[c]genes: Noneproteins: Noneconfidence_level: 0abbreviation: R_DCYTt2synonyms: _0locus: b2964#ABBREVIATION:nupG#: 1, 0
- Nucleotide Salvage Pathwaygene_association: (b0480)name: _5-nucleotidase / UDP-sugar hydrolase#ABBREVIATION:UshA#equation: [c] : damp + h2o -- dad-2 + pigenes: Noneproteins: Noneec_number: 3.1.3.5confidence_level: 0abbreviation: R_NTD6synonyms: _0locus: b0480#ABBREVIATION:ushA#ECNUMBERS:3.6.1.45#: 1, 0
- Arginine and Proline Metabolismequation: [c] : 4abutn + h2o + nad -- 4abut + (2) h + nadhgenes: Noneproteins: Noneec_number: 1.2.1.19confidence_level: 0abbreviation: R_ABUTDsynonyms: _1gene_association: None: 1, 0
- Arginine and Proline Metabolismgene_association: (b0032 and b0033)name: carbamoyl-phosphate synthetase#ABBREVIATION:Car#equation: [c] : (2) atp + gln-L + h2o + hco3 -- (2) adp + cbp + glu-L + (2) h + pigenes: Noneproteins: Noneec_number: 6.3.5.5confidence_level: 0abbreviation: R_CBPSsynonyms: _0locus: b0033#ABBREVIATION:carB#ECNUMBERS:6.3.5.5#: 1, 0
- Transport, Extracellulargene_association: (b3451) and (b3453) and (b3452) and (b3450)name: ABC transporter, glycerol-3-phosphate (atp_bind)#ABBREVIATION:UgpC#equation: atp[c] + glyc3p[e] + h2o[c] -- adp[c] + glyc3p[c] + h[c] + pi[c]genes: Noneproteins: Noneconfidence_level: 0abbreviation: R_GLYC3Pabcsynonyms: _0locus: b3453#ABBREVIATION:ugpB#: 1, 0
- Transport, Extracellulargene_association: (b0692)name: APC, putrescine/ornithine antiporter#ABBREVIATION:PotEec#equation: h[e] + ptrc[e] ltgenes: Noneproteins: Noneconfidence_level: 4abbreviation: R_PTRCt2rsynonyms: _0locus: b0692#ABBREVIATION:potE#: 1, 0
- Cofactor and Prosthetic Group Biosynthesisgene_association: (b3850)name: protoporphyrin oxidase#ABBREVIATION:HemG#equation: [c] : (1.5) o2 + pppg9 -- (3) h2o + ppp9genes: Noneproteins: Noneec_number: 1.3.3.4confidence_level: 0abbreviation: R_PPPGOsynonyms: _0locus: b3850#ABBREVIATION:hemG#ECNUMBERS:1.3.3.4#: 1, 0
- Arginine and Proline Metabolismgene_association: (b1748)name: Succinylornithine transaminase#ABBREVIATION:AstC#equation: [c] : (2) h + (2) h2o + sucarg -- co2 + (2) nh4 + sucorngenes: Noneproteins: Noneec_number: 2.6.1.69confidence_level: 4abbreviation: R_SADHsynonyms: _0locus: b1748#ABBREVIATION:astC#ECNUMBERS:2.6.1.17,-!-,2.6.1.11#: 1, 0
- Transport, Extracellulargene_association: (b0653) and (b0654) and (b0655) and (b0652)name: ABC, glutamate/aspartate transport (atp)#ABBREVIATION:GltL#equation: atp[c] + glu-L[e] + h2o[c] -- adp[c] + glu-L[c] + h[c] + pi[c]genes: Noneproteins: Noneconfidence_level: 0abbreviation: R_GLUabcsynonyms: _0locus: b0655#ABBREVIATION:gltI#: 1, 0
- Transport, Extracellulargene_association: (b3224)name: MFS, sialic acid H symporter#ABBREVIATION:NanT#equation: acnam[e] + h[e] -- acnam[c] + h[c]genes: Noneproteins: Noneconfidence_level: 0abbreviation: R_ACNAMt2synonyms: _0locus: b3224#ABBREVIATION:nanT#: 1, 0
- Oxidative Phosphorylationgene_association: (b3365 and b3366)name: nitrite reductase#ABBREVIATION:NirBD#equation: [c] : (5) h + (3) nadh + no2 -- (2) h2o + (3) nad + nh4genes: Noneproteins: Noneconfidence_level: 4abbreviation: R_NTRIR2xsynonyms: _0locus: b3366#ABBREVIATION:nirD#ECNUMBERS:1.7.1.4#: 1, 0
- Transport, Extracellulargene_association: (b4265) or (b3415) or (b4321)name: GntP family, glucontate transport via proton symport#ABBREVIATION:GntP#equation: glcn[e] + h[e] ltgenes: Noneproteins: Noneconfidence_level: 4abbreviation: R_GLCNt2rsynonyms: _0locus: b4265#ABBREVIATION:idnT#: 1, 0
- Cofactor and Prosthetic Group Biosynthesisgene_association: (b2264)name: a-ketoglutarate decarboxylase and SHCHC cynthase#ABBREVIATION:MenD#equation: [c] : ichor + ssaltpp -- 2shchc + pyr + thmppgenes: Noneproteins: Noneconfidence_level: 0abbreviation: R_SHCHCS2synonyms: _1locus: b2264#ABBREVIATION:menD#ECNUMBERS:4.1.1.71,-!-,2.5.1.64#: 1, 0
- Transport, Extracellulargene_association: (b4265)name: GntP family L-idonate transporter#ABBREVIATION:IdnT#equation: h[e] + idon-L[e] ltgenes: Noneproteins: Noneconfidence_level: 4abbreviation: R_IDONt2rsynonyms: _0locus: b4265#ABBREVIATION:idnT#: 1, 0
- Cysteine Metabolismgene_association: (b2414) or (b2421)name: Cysteine Synthase B#ABBREVIATION:CysM#equation: [c] : acser + h2s -- ac + cys-L + hgenes: Noneproteins: Noneconfidence_level: 0abbreviation: R_CYSSsynonyms: _8locus: b2421#ABBREVIATION:cysM#ECNUMBERS:2.5.1.47#: 1, 0
- Cell Envelope Biosynthesisgene_association: (b2533)name: inositol monophosphatase#ABBREVIATION:SuhB#equation: [c] : h2o + mi1p-D -- inost + pigenes: Noneproteins: Noneec_number: 3.1.3.25confidence_level: 4abbreviation: R_MI1PPsynonyms: _6locus: b2533#ABBREVIATION:suhB#ECNUMBERS:3.1.3.25#: 1, 0
- Cysteine Metabolismgene_association: (b3607)name: Serine acetyltransferase#ABBREVIATION:CysE#equation: [c] : accoa + ser-L ltgenes: Noneproteins: Noneec_number: 2.3.1.30confidence_level: 0abbreviation: R_SERATsynonyms: _4locus: b3607#ABBREVIATION:cysE#ECNUMBERS:2.3.1.30#: 1, 0
- Nucleotide Salvage Pathwaygene_association: (b2234 and b2235)name: Ribonucleoside diphosphate reductase#ABBREVIATION:NrdA#equation: [c] : trdrd + udp -- dudp + h2o + trdoxgenes: Noneproteins: Noneec_number: 1.17.4.1confidence_level: 0abbreviation: R_RNDR4synonyms: _0locus: b2235#ABBREVIATION:nrdB#ECNUMBERS:1.17.4.1#: 1, 0
- Cell Envelope Biosynthesisgene_association: (b0086)name: D-alanine:D-alanine-adding enzme#ABBREVIATION:MurFec#equation: [c] : alaala + atp + ugmd -- adp + h + pi + ugmdagenes: Noneproteins: Noneec_number: 6.3.2.15confidence_level: 0abbreviation: R_UGMDDSsynonyms: _0locus: b0086#ABBREVIATION:murF#ECNUMBERS:6.3.2.10#: 1, 0
- Cofactor and Prosthetic Group Biosynthesisgene_association: (b2418)name: pyridoxal-pyridoxamine kinase and hydroxymethylpyrimidine kinase#ABBREVIATION:PdxK#equation: [c] : atp + pydam -- adp + h + pyam5pgenes: Noneproteins: Noneec_number: 2.7.1.35confidence_level: 0abbreviation: R_PYDAMKsynonyms: _0locus: b2418#ABBREVIATION:pdxK#ECNUMBERS:2.7.1.35#: 1, 0
- Threonine and Lysine Metabolismgene_association: (b0004)name: Threonine synthase#ABBREVIATION:ThrC#equation: [c] : h2o + phom -- pi + thr-Lgenes: Noneproteins: Noneec_number: 4.2.3.1confidence_level: 0abbreviation: R_THRSsynonyms: _0locus: b0004#ABBREVIATION:thrC#ECNUMBERS:4.2.3.1#: 1, 0
- Cell Envelope Biosynthesisgene_association: (b3633)name: _3-deoxy-d-manno-octulosonic acid transferase#ABBREVIATION:KdtA#equation: [c] : ckdo + kdolipid4 -- cmp + h + kdo2lipid4genes: Noneproteins: Noneconfidence_level: 0abbreviation: R_MOAT2synonyms: _0locus: b3633#ABBREVIATION:kdtA#ECNUMBERS:-2#: 1, 0
- Nucleotide Salvage Pathwaygene_association: (b0474)name: Adenylate kinase#ABBREVIATION:Adk#equation: [c] : amp + atp ltgenes: Noneproteins: Noneec_number: 2.7.4.3confidence_level: 0abbreviation: R_ADK1synonyms: _0locus: b0474#ABBREVIATION:adk#ECNUMBERS:2.7.4.3#: 1, 0
- Nucleotide Salvage Pathwaygene_association: (b2234 and b2235)name: Ribonucleoside diphosphate reductase#ABBREVIATION:NrdA#equation: [c] : gdp + trdrd -- dgdp + h2o + trdoxgenes: Noneproteins: Noneec_number: 1.17.4.1confidence_level: 0abbreviation: R_RNDR2synonyms: _0locus: b2235#ABBREVIATION:nrdB#ECNUMBERS:1.17.4.1#: 1, 0
- Nucleotide Salvage Pathwaygene_association: (b0474)name: Adenylate kinase#ABBREVIATION:Adk#equation: [c] : amp + gtp ltgenes: Noneproteins: Noneconfidence_level: 0abbreviation: R_ADK3synonyms: _0locus: b0474#ABBREVIATION:adk#ECNUMBERS:2.7.4.3#: 1, 0
- Putativegene_association: (b3223)name: N-acetyl-D-mannosamine-6-phosphate epimerase#ABBREVIATION:NanE#equation: [c] : acmanap -- acgam6pgenes: Noneproteins: Noneconfidence_level: 0abbreviation: R_AMANAPEsynonyms: _0locus: b3223#ABBREVIATION:nanE#: 1, 0
- Nucleotide Salvage Pathwaygene_association: (b0474)name: Adenylate kinase#ABBREVIATION:Adk#equation: [c] : amp + itp ltgenes: Noneproteins: Noneconfidence_level: 0abbreviation: R_ADK4synonyms: _0locus: b0474#ABBREVIATION:adk#ECNUMBERS:2.7.4.3#: 1, 0
- Nucleotide Salvage Pathwaygene_association: (b2234 and b2235) or (b2675 and b2676)name: ribonucleoside-diphosphate reductase II#ABBREVIATION:NrdE#equation: [c] : cdp + trdrd -- dcdp + h2o + trdoxgenes: Noneproteins: Noneec_number: 1.17.4.1confidence_level: 0abbreviation: R_RNDR3synonyms: _0locus: b2676#ABBREVIATION:nrdF#ECNUMBERS:1.17.4.1#: 1, 0
- Alternate Carbon Metabolismgene_association: (b2541)name: _2,3-dihydroxy-2,3-dihydrophenylpropionate dehydrogenase#ABBREVIATION:HcaB#equation: [c] : cechddd + nad -- dhpppn + h + nadhgenes: Noneproteins: Noneconfidence_level: 3abbreviation: R_DHPPDsynonyms: _0locus: b2541#ABBREVIATION:hcaB#ECNUMBERS:1.3.1.-#: 1, 0
- Transport, Extracellularequation: acald[e] ltgenes: Noneproteins: Noneconfidence_level: 0abbreviation: R_ACALDtsynonyms: _0gene_association: None: 1, 0
- Oxidative Phosphorylationgene_association: (b1109)name: NADH dehydrogenase II#ABBREVIATION:Ndh#equation: [c] : h + mqn8 + nadh -- mql8 + nadgenes: Noneproteins: Noneec_number: 1.6.5.3confidence_level: 0abbreviation: R_NADH10synonyms: _0locus: b1109#ABBREVIATION:ndh#ECNUMBERS:1.16.1.-,-!-,1.6.99.3#: 1, 0
- Alternate Carbon Metabolismgene_association: (b2901)name: _6-phospho-beta-glucosidase A#ABBREVIATION:BglA#equation: [c] : arbt6p + h2o -- g6p + hqngenes: Noneproteins: Noneec_number: 3.2.1.86confidence_level: 4abbreviation: R_AB6PGHsynonyms: _0locus: b2901#ABBREVIATION:bglA#ECNUMBERS:3.2.1.86#: 1, 0
- Cofactor and Prosthetic Group Biosynthesisequation: [c] : h2o + pyam5p -- pi + pydamgenes: Noneproteins: Noneconfidence_level: 0abbreviation: R_HYPOEsynonyms: _0gene_association: None: 1, 0
- Membrane Lipid Metabolismgene_association: (b1095) or (b2323)name: _3-oxoacyl-[acyl-carrier-protein] synthase I#ABBREVIATION:FabB#equation: [c] : acACP + h + malACP -- ACP + actACP + co2genes: Noneproteins: Noneec_number: 2.3.1.41confidence_level: 0abbreviation: R_KAS14synonyms: _0locus: b2323#ABBREVIATION:fabB#ECNUMBERS:2.3.1.41#: 1, 0
- Arginine and Proline Metabolismequation: [c] : akg + ptrc -- 4abutn + glu-Lgenes: Noneproteins: Noneec_number: 2.6.1.29confidence_level: 0abbreviation: R_PTRCTAsynonyms: _0gene_association: None: 1, 0
- Membrane Lipid Metabolismgene_association: (b2323) and (b1093) or (b1095) and (b1093)name: _3-oxoacyl-ACP reductase#ABBREVIATION:FabGec#equation: [c] : ddcaACP + (2) h + malACP + nadph -- 3hmrsACP + ACP + co2 + nadpgenes: Noneproteins: Noneconfidence_level: 0abbreviation: R_KAS16synonyms: _0jlr__takes_c12: 0-ACP fatty acid part way through the elongation cycle.locus: b2323#ABBREVIATION:fabB#ECNUMBERS:2.3.1.41#: 1, 0
- Cell Envelope Biosynthesisgene_association: (b3791)name: dTDP-4-oxo-6-deoxy-D-glucose transaminase#ABBREVIATION:WecE#equation: [c] : dtdp4d6dg + glu-L -- akg + dtdp4addggenes: Noneproteins: Noneec_number: 2.6.1.33confidence_level: 3abbreviation: R_TDPAGTAsynonyms: _5locus: b3791#ABBREVIATION:rffA#ECNUMBERS:2.6.1.-#: 1, 0
- Purine and Pyrimidine Biosynthesisgene_association: (b3642)name: Orotate phosphoribosyltransferase#ABBREVIATION:PyrE#equation: [c] : orot5p + ppi ltgenes: Noneproteins: Noneec_number: 2.4.2.10confidence_level: 0abbreviation: R_ORPTsynonyms: _0locus: b3642#ABBREVIATION:pyrE#ECNUMBERS:2.4.2.10#: 1, 0
- Transport, Extracellularequation: h[e] + pyr[e] ltgenes: Noneproteins: Noneconfidence_level: 0abbreviation: R_PYRt2rsynonyms: _0gene_association: None: 1, 0
- Pentose Phosphate Pathwaygene_association: (b2914) or (b4090)name: ribose-5-phosphate isomerase B#ABBREVIATION:RpiB#equation: [c] : r5p ltgenes: Noneproteins: Noneec_number: 5.3.1.6confidence_level: 0abbreviation: R_RPIsynonyms: _0locus: b4090#ABBREVIATION:rpiB#ECNUMBERS:5.3.1.6,-!-,5.3.1.-#: 1, 0
- Alternate Carbon Metabolismgene_association: (b3114) or (b0902 and b0903)name: pyruvate formate-lyase and 2-ketobuytrate formate-lyase#ABBREVIATION:TdcE#equation: [c] : 2obut + coa -- for + ppcoagenes: Noneproteins: Noneconfidence_level: 4abbreviation: R_OBTFLsynonyms: _0locus: b3114#ABBREVIATION:tdcE#ECNUMBERS:2.3.1.54#: 1, 0
- Pyruvate Metabolismgene_association: (b4069)name: acetyl-CoA synthetase#ABBREVIATION:Acs#equation: [c] : ac + atp + coa -- accoa + amp + ppigenes: Noneproteins: Noneec_number: 6.2.1.1confidence_level: 0abbreviation: R_ACSsynonyms: _0locus: b4069#ABBREVIATION:acs#ECNUMBERS:6.2.1.1#: 1, 0
- Cofactor and Prosthetic Group Biosynthesisgene_association: (b3368)name: siroheme synthase#ABBREVIATION:CysG#equation: [c] : fe2 + scl -- (3) h + shemegenes: Noneproteins: Noneconfidence_level: 0abbreviation: R_SHCHFsynonyms: _0locus: b3368#ABBREVIATION:cysG#ECNUMBERS:2.1.1.107,-!-,4.99.1.-,-!-,1.-#: 1, 0
- Valine, Leucine, and Isoleucine Metabolismgene_association: (b0074)name: Isopropylmalate synthase#ABBREVIATION:LeuA#equation: [c] : 3mob + accoa + h2o -- 3c3hmp + coa + hgenes: Noneproteins: Noneec_number: 4.1.3.12confidence_level: 0abbreviation: R_IPPSsynonyms: _0locus: b0074#ABBREVIATION:leuA#ECNUMBERS:4.1.3.12#: 1, 0
- Transport, Extracellulargene_association: (b4031)name: MFS, xylose:proton symport#ABBREVIATION:XylE#equation: h[e] + xyl-D[e] -- h[c] + xyl-D[c]genes: Noneproteins: Noneconfidence_level: 0abbreviation: R_XYLt2synonyms: _0locus: b4031#ABBREVIATION:xylE#: 1, 0
- Threonine and Lysine Metabolismgene_association: (b2478)name: Dihydrodipicolinate synthetase#ABBREVIATION:DapA#equation: [c] : aspsa + pyr -- 23dhdp + h + (2) h2ogenes: Noneproteins: Noneec_number: 4.2.1.52confidence_level: 0abbreviation: R_DHDPSsynonyms: _0locus: b2478#ABBREVIATION:dapA#ECNUMBERS:4.2.1.52#: 1, 0
- Purine and Pyrimidine Biosynthesisgene_association: (b2557)name: Phosphoribosylformylglycineamide synthetase#ABBREVIATION:PurL#equation: [c] : atp + fgam + gln-L + h2o -- adp + fpram + glu-L + h + pigenes: Noneproteins: Noneec_number: 6.3.5.3confidence_level: 0abbreviation: R_PRFGSsynonyms: _0locus: b2557#ABBREVIATION:purL#ECNUMBERS:6.3.5.3#: 1, 0
- Cofactor and Prosthetic Group Biosynthesisgene_association: (b1768)name: NCAM amidohydrolase#ABBREVIATION:PncA#equation: [c] : h2o + ncam -- nac + nh4genes: Noneproteins: Noneec_number: 3.5.1.19confidence_level: 0abbreviation: R_NNAMsynonyms: _0locus: b1768#ABBREVIATION:pncA#ECNUMBERS:3.5.1.19,-!-,3.5.1.-#: 1, 0
- Alanine and Aspartate Metabolismgene_association: (b0674)name: asparagine synthetase B#ABBREVIATION:AsnB#equation: [c] : asp-L + atp + gln-L + h2o -- amp + asn-L + glu-L + h + ppigenes: Noneproteins: Noneec_number: 6.3.5.4confidence_level: 0abbreviation: R_ASNS1synonyms: _0locus: b0674#ABBREVIATION:asnB#ECNUMBERS:6.3.5.4#: 1, 0
- Alternate Carbon Metabolismgene_association: (b0356)name: Putative alcohol dehdrogenase III#ABBREVIATION:AdhC#equation: [c] : glyald + h + nadh ltgenes: Noneproteins: Noneec_number: 1.1.1.1confidence_level: 0abbreviation: R_ALCD19synonyms: _1locus: b0356#ABBREVIATION:frmA#ECNUMBERS:1.1.1.1,-!-,1.2.1.1#: 1, 0
- Oxidative Phosphorylationgene_association: (b0038)name: gamma-butyrobetainyl-CoA: L-carnitine CoA transferase#ABBREVIATION:CaiB#equation: [c] : bbtcoa + crn ltgenes: Noneproteins: Noneconfidence_level: 4abbreviation: R_CRNBTCTsynonyms: _0locus: b0038#ABBREVIATION:caiB#ECNUMBERS:2.8.3.-#: 1, 0
- Cofactor and Prosthetic Group Biosynthesisgene_association: (b2103) or (b2418)name: pyridoxal-pyridoxamine kinase and hydroxymethylpyrimidine kinase#ABBREVIATION:PdxK#equation: [c] : 4ahmmp + atp -- 4ampm + adp + hgenes: Noneproteins: Noneec_number: 2.7.1.49confidence_level: 0abbreviation: R_HMPK1synonyms: _0locus: b2418#ABBREVIATION:pdxK#ECNUMBERS:2.7.1.35#: 1, 0
- Transport, Extracellulargene_association: (b0066) and (b0067) and (b0068)name: ABC thiamine transporter (atp_bind)#ABBREVIATION:SfuC#equation: atp[c] + h2o[c] + thm[e] -- adp[c] + h[c] + pi[c] + thm[c]genes: Noneproteins: Noneconfidence_level: 4abbreviation: R_THMabcsynonyms: _0locus: b0068#ABBREVIATION:tbpA#: 1, 0
- Cell Envelope Biosynthesisgene_association: (b3176)name: phosphoglucosamine mutase#ABBREVIATION:MrsA#equation: [c] : gam1p ltgenes: Noneproteins: Noneec_number: 5.4.2.10confidence_level: 0abbreviation: R_PGAMTsynonyms: _0locus: b3176#ABBREVIATION:glmM#ECNUMBERS:5.4.2.10#: 1, 0
- Alternate Carbon Metabolismgene_association: (b3692)name: _2-dehydro-3-deoxygalactonate 6-phosphate aldolase#ABBREVIATION:DgoA#equation: [c] : 2dh3dgal6p ltgenes: Noneproteins: Noneec_number: 4.1.2.21confidence_level: 0abbreviation: R_DDPGALAsynonyms: _6locus: b3692#ABBREVIATION:OBSOLETE (DgoA)#: 1, 0
- Alanine and Aspartate Metabolismequation: [c] : akg + ala-L ltgenes: Noneproteins: Noneec_number: 2.6.1.2confidence_level: 0abbreviation: R_ALATA_Lsynonyms: _0gene_association: None: 1, 0
- Putative Transportersgene_association: (b2223)name: putative short chain fatty acid transporter#ABBREVIATION:AtoE#equation: acac[e] + h[e] ltgenes: Noneproteins: Noneconfidence_level: 0abbreviation: R_ACACt2synonyms: _0locus: b2223#ABBREVIATION:atoE#: 1, 0
- Glyoxylate Metabolismgene_association: (b0507)name: glyoxylate carboligase#ABBREVIATION:Gcl#equation: [c] : (2) glx + h -- 2h3oppan + co2genes: Noneproteins: Noneec_number: 4.1.1.47confidence_level: 4abbreviation: R_GLXCLsynonyms: _6locus: b0507#ABBREVIATION:gcl#ECNUMBERS:4.1.1.47#: 1, 0
- Cofactor and Prosthetic Group Biosynthesisequation: [e] : h2o + nad -- amp + (2) h + nmngenes: Noneproteins: Noneec_number: 3.6.1.22confidence_level: 0abbreviation: R_NADDPesynonyms: _0gene_association: None: 1, 0
- Methionine Metabolismequation: [c] : ahcys + h2o ltgenes: Noneproteins: Noneec_number: 3.3.1.1confidence_level: 1abbreviation: R_AHCsynonyms: _0gene_association: None: 1, 0
- Tyrosine, Tryptophan, and Phenylalanine Metabolismgene_association: (b2329)name: Chorismate synthase#ABBREVIATION:AroC#equation: [c] : 3psme -- chor + pigenes: Noneproteins: Noneec_number: 4.2.3.5confidence_level: 0abbreviation: R_CHORSsynonyms: _0locus: b2329#ABBREVIATION:aroC#ECNUMBERS:4.2.3.5#: 1, 0
- Transport, Extracellulargene_association: (b4229) and (b4231) and (b4230) and (b4227) and (b4228) or (b3750) and (b3749) and (b3751) and (b3748)name: D-ribose transport, membrane associated protein#ABBREVIATION:RbsDec#equation: atp[c] + h2o[c] + rib-D[e] -- adp[c] + h[c] + pi[c] + rib-D[c]genes: Noneproteins: Noneconfidence_level: 0abbreviation: R_RIBabcsynonyms: _0locus: b4231#ABBREVIATION:yjfF#: 1, 0
- Alternate Carbon Metabolismgene_association: (b2168) or (b1723) or (b3137 and b3132)name: tagatose 6-phosphate aldolase I#ABBREVIATION:AgaZ#equation: [c] : atp + tag6p-D -- adp + h + tagdp-Dgenes: Noneproteins: Noneec_number: 2.7.1.11confidence_level: 0abbreviation: R_PFK_2synonyms: _1locus: b3137#ABBREVIATION:kbaY#ECNUMBERS:4.1.2.40#: 1, 0
- Transport, Extracellulargene_association: (b2415) and (b2417) and (b2429) and (b2416)name: Putative PTS, sucrose IIBC#ABBREVIATION:ScrA#equation: pep[c] + sucr[e] -- pyr[c] + suc6p[c]genes: Noneproteins: Noneconfidence_level: 0abbreviation: R_SUCptssynonyms: _0locus: b2429#ABBREVIATION:murP#: 1, 0
- Citric Acid Cyclegene_association: (b0720)name: citrate synthase#ABBREVIATION:GltA#equation: [c] : accoa + h2o + oaa -- cit + coa + hgenes: Noneproteins: Noneconfidence_level: 0abbreviation: R_CSsynonyms: _0locus: b0720#ABBREVIATION:gltA#ECNUMBERS:2.3.3.1#: 1, 0
- Glycolysis/Gluconeogenesisgene_association: (b3428) or (b3417)name: maltodextrin phosphorylase#ABBREVIATION:MalP#equation: [c] : glycogen + pi -- g1pgenes: Noneproteins: Noneec_number: 2.4.1.1confidence_level: 0abbreviation: R_GLCPsynonyms: _16locus: b3428#ABBREVIATION:glgP#ECNUMBERS:2.4.1.1#: 1, 0
- Putative Transportersgene_association: (b0353)name: putative 3-(3-hydroxyphenyl)propionate and 3-hydroxycinnimate transporter, MFS#ABBREVIATION:MhpT#equation: _3hcinnm[e] + h[e] ltgenes: Noneproteins: Noneconfidence_level: 0abbreviation: R_HCINNMt2rsynonyms: _0locus: b0353#ABBREVIATION:mhpT#: 1, 0
- Cell Envelope Biosynthesisgene_association: (b0179)name: UDP-3-0-(3-hydroxymyristoyl) glucosamine N-acyltransferase#ABBREVIATION:LpxD#equation: [c] : 3hmrsACP + u3hga -- ACP + h + u23gagenes: Noneproteins: Noneconfidence_level: 0abbreviation: R_U23GAATsynonyms: _0locus: b0179#ABBREVIATION:lpxD#ECNUMBERS:2.3.1.-#: 1, 0
- Cofactor and Prosthetic Group Biosynthesisgene_association: (b0174)name: Undecaprenyl diphosphate synthase#ABBREVIATION:UppS#equation: [c] : frdp + (8) ipdp -- (8) ppi + udcpdpgenes: Noneproteins: Noneconfidence_level: 0abbreviation: R_UDCPDPSsynonyms: _0locus: b0174#ABBREVIATION:ispU#ECNUMBERS:2.5.1.31#: 1, 0
- Glycolysis/Gluconeogenesisgene_association: (b4232)name: fructose-1,6-bisphophatase#ABBREVIATION:Fbp#equation: [c] : fdp + h2o -- f6p + pigenes: Noneproteins: Noneec_number: 3.1.3.11confidence_level: 0abbreviation: R_FBPsynonyms: _0locus: b4232#ABBREVIATION:fbp#ECNUMBERS:3.1.3.11#: 1, 0
- Cell Envelope Biosynthesisgene_association: (b2041) or (b3788)name: dTDP-glucose 4,6 dehydratase#ABBREVIATION:RfbB#equation: [c] : dtdpglu -- dtdp4d6dg + h2ogenes: Noneproteins: Noneec_number: 4.2.1.46confidence_level: 3abbreviation: R_TDPGDHsynonyms: _2locus: b3788#ABBREVIATION:rffG#ECNUMBERS:4.2.1.46#: 1, 0
- Nucleotide Salvage Pathwaygene_association: (b2065)name: Deoxycytidine triphosphate deaminase#ABBREVIATION:Dcd#equation: [c] : dctp + h + h2o -- dutp + nh4genes: Noneproteins: Noneec_number: 3.5.4.13confidence_level: 0abbreviation: R_DCTPDsynonyms: _0locus: b2065#ABBREVIATION:dcd#ECNUMBERS:3.5.4.13#: 1, 0
- Pyruvate Metabolismgene_association: (b2296) or (b3115) or (b1849)name: propionate kinase and acetate kinase II#ABBREVIATION:TdcD#equation: [c] : ac + atp ltgenes: Noneproteins: Noneec_number: 2.7.2.1confidence_level: 0abbreviation: R_ACKrsynonyms: _0locus: b3115#ABBREVIATION:tdcD#ECNUMBERS:2.7.2.1,-!-,2.7.2.-#: 1, 0
- Cofactor and Prosthetic Group Biosynthesisequation: [c] : atp + dpcoa -- adp + coa + hgenes: Noneproteins: Noneec_number: 2.7.1.24confidence_level: 0abbreviation: R_DPCOAKsynonyms: _0gene_association: None: 1, 0
- Glutamate metabolismgene_association: (b3212 and b3213)name: glutamate synthase#ABBREVIATION:GltB#equation: [c] : akg + gln-L + h + nadph -- (2) glu-L + nadpgenes: Noneproteins: Noneec_number: 1.4.1.13confidence_level: 0abbreviation: R_GLUSysynonyms: _0locus: b3213#ABBREVIATION:gltD#ECNUMBERS:1.4.1.13#: 1, 0
- Glyoxylate Metabolismgene_association: (b3125) or (b0509)name: tartonate semialdehyde reductase#ABBREVIATION:GlxR#equation: [c] : 2h3oppan + h + nadh -- glyc-R + nadgenes: Noneproteins: Noneec_number: 1.1.1.60confidence_level: 4abbreviation: R_TRSARsynonyms: _1locus: b3125#ABBREVIATION:garR#ECNUMBERS:1.1.1.60#: 1, 0
- Putative Transportersgene_association: (b2130) and (b2128) and (b2131) and (b2129)name: putative ABC choline/betaine transporter (peri_bind)#ABBREVIATION:YehZ#equation: atp[c] + glyb[e] + h2o[c] -- adp[c] + glyb[c] + h[c] + pi[c]genes: Noneproteins: Noneconfidence_level: 0abbreviation: R_GLYBabcsynonyms: _0locus: b2131#ABBREVIATION:yehZ#: 1, 0
- Nucleotide Salvage Pathwaygene_association: (b0469)name: Adenine phosphoribosyltransferase#ABBREVIATION:Apt#equation: [c] : ade + prpp -- amp + ppigenes: Noneproteins: Noneec_number: 2.4.2.7confidence_level: 0abbreviation: R_ADPTsynonyms: _0locus: b0469#ABBREVIATION:apt#ECNUMBERS:2.4.2.7#: 1, 0
- Cofactor and Prosthetic Group Biosynthesisgene_association: (b0029)name: isoprenyl-pyrophosphate synthase and dimethylallyl diphosphate#ABBREVIATION:LytB#equation: [c] : h + h2mb4p + nadh -- dmpp + h2o + nadgenes: Noneproteins: Noneconfidence_level: 1abbreviation: R_DMPPSsynonyms: _0locus: b0029#ABBREVIATION:ispH#ECNUMBERS:1.17.1.2#: 1, 0
- Purine and Pyrimidine Biosynthesisgene_association: (b0945)name: Dihydroorotate dehydrogenase#ABBREVIATION:PyrD#equation: [c] : dhor-S + mqn8 -- mql8 + orotgenes: Noneproteins: Noneec_number: 1.3.3.1confidence_level: 0abbreviation: R_DHORD5synonyms: _0locus: b0945#ABBREVIATION:pyrD#ECNUMBERS:1.3.3.1#: 1, 0
- Purine and Pyrimidine Biosynthesisgene_association: (b0945)name: Dihydroorotate dehydrogenase#ABBREVIATION:PyrD#equation: [c] : dhor-S + q8 -- orot + q8h2genes: Noneproteins: Noneec_number: 1.3.3.1confidence_level: 0abbreviation: R_DHORD2synonyms: _0locus: b0945#ABBREVIATION:pyrD#ECNUMBERS:1.3.3.1#: 1, 0
- Alternate Carbon Metabolismgene_association: (b3926)name: glycerol kinase#ABBREVIATION:GlpK#equation: [c] : atp + glyc -- adp + glyc3p + hgenes: Noneproteins: Noneec_number: 2.7.1.30confidence_level: 0abbreviation: R_GLYKsynonyms: _0locus: b3926#ABBREVIATION:glpK#ECNUMBERS:2.7.1.30#: 1, 0
- Histidine Metabolismgene_association: (b2022)name: Imidazoleglycerol phosphate dehydratase and Histidinol phosphatase#ABBREVIATION:HisB#equation: [c] : h2o + hisp -- histd + pigenes: Noneproteins: Noneec_number: 3.1.3.15confidence_level: 0abbreviation: R_HISTPsynonyms: _0locus: b2022#ABBREVIATION:hisB#ECNUMBERS:3.1.3.15,-!-,4.2.1.19#: 1, 0
- Membrane Lipid Metabolismgene_association: (b2323) and (b0180) and (b0954) and (b1288) and (b1093)name: beta-hydroxydecanoyl thioester dehydrase#ABBREVIATION:FabA#equation: [c] : actACP + (16) h + (5) malACP + (11) nadph -- (5) ACP + (5) co2 + (6) h2o + (11) nadp + tdeACPgenes: Noneproteins: Noneconfidence_level: 0abbreviation: R_C141SNsynonyms: _0locus: b2323#ABBREVIATION:fabB#ECNUMBERS:2.3.1.41#: 1, 0
- Histidine Metabolismessential_in_l_histidine_synthesis: No definite EC number assigned: EC 2.4.2.-: 1, 0
- HisF cyclasegene_association: (b2023 and b2025)name: Imadazoleglycerol phosphate synthase#ABBREVIATION:HisF#equation: [c] : gln-L + prlp -- aicar + eig3p + glu-L + hgenes: Noneproteins: Noneconfidence_level: 0abbreviation: R_IG3PSsynonyms: _0locus: b2025#ABBREVIATION:hisF#ECNUMBERS:2.4.2.-#: 1, 0
- Cofactor and Prosthetic Group Biosynthesisgene_association: (b3974)name: pantothenate kinase#ABBREVIATION:CoaA#equation: [c] : atp + pnto-R -- 4ppan + adp + hgenes: Noneproteins: Noneec_number: 2.7.1.33confidence_level: 0abbreviation: R_PNTKsynonyms: _0locus: b3974#ABBREVIATION:coaA#ECNUMBERS:2.7.1.33#: 1, 0
- Nucleotide Salvage Pathwaygene_association: (b0474)name: Adenylate kinase#ABBREVIATION:Adk#equation: [c] : adn + atp -- adp + amp + hgenes: Noneproteins: Noneec_number: 2.7.1.20confidence_level: 0abbreviation: R_ADNK1synonyms: _0locus: b0474#ABBREVIATION:adk#ECNUMBERS:2.7.4.3#: 1, 0
- Cofactor and Prosthetic Group Biosynthesisgene_association: (b3929)name: S-adenosylmethionine-2-DMK methyltransferase#ABBREVIATION:MenG#equation: [c] : 2dmmq8 + amet -- ahcys + h + mqn8genes: Noneproteins: Noneconfidence_level: 0abbreviation: R_AMMQT8_2synonyms: _0locus: b3929#ABBREVIATION:rraA#: 1, 0
- Transport, Extracellulargene_association: (b3116)name: L-threonine/L-serine proton symport#ABBREVIATION:TdcC#equation: h[e] + thr-L[e] ltgenes: Noneproteins: Noneconfidence_level: 0abbreviation: R_THRt2rsynonyms: _0locus: b3116#ABBREVIATION:tdcC#: 1, 0
- Cofactor and Prosthetic Group Biosynthesisequation: [c] : h2o + pdx5p -- pi + pydxngenes: Noneproteins: Noneconfidence_level: 0abbreviation: R_PDXPPsynonyms: _0gene_association: None: 1, 0
- Cofactor and Prosthetic Group Biosynthesisequation: [c] : h2o + pydx5p -- pi + pydxgenes: Noneproteins: Noneconfidence_level: 0abbreviation: R_PYDXPPsynonyms: _0gene_association: None: 1, 0
- Alternate Carbon Metabolismgene_association: (b2787) or (b2788)name: putative D-glucarate dehydratase 2#ABBREVIATION:YgcY#equation: [c] : glcr -- 5dh4dglc + h2ogenes: Noneproteins: Noneec_number: 4.2.1.40confidence_level: 4abbreviation: R_GLCRDsynonyms: _1locus: b2788#ABBREVIATION:gudX#: 1, 0
- Cofactor and Prosthetic Group Biosynthesisgene_association: (b3835)name: _2-octaprenylphenol hydroxylase#ABBREVIATION:UbiB#equation: [c] : 2oph + (0.5) o2 -- 2ohphgenes: Noneproteins: Noneconfidence_level: 0abbreviation: R_OPHHXsynonyms: _0locus: b3835#ABBREVIATION:ubiB#: 1, 0
- Nucleotide Salvage Pathwaygene_association: (b2066)name: uridine/cytidine kinase#ABBREVIATION:Udk#equation: [c] : gtp + uri -- gdp + h + umpgenes: Noneproteins: Noneec_number: 2.7.1.48confidence_level: 0abbreviation: R_URIK2synonyms: _0locus: b2066#ABBREVIATION:udk#ECNUMBERS:2.7.1.48#: 1, 0
- Cofactor and Prosthetic Group Biosynthesisgene_association: (b0775)name: Biotin synthase#ABBREVIATION:BioBec#equation: [c] : cys-L + dtbt ltgenes: Noneproteins: Noneconfidence_level: 0abbreviation: R_BTS2synonyms: _0locus: b0775#ABBREVIATION:bioB#ECNUMBERS:2.8.1.6#: 1, 0
- Cofactor and Prosthetic Group Biosynthesisequation: [c] : h2o + nmn -- nh4 + nicrntgenes: Noneproteins: Noneec_number: 3.5.1.42confidence_level: 0abbreviation: R_NMNDAsynonyms: _0gene_association: None: 1, 0
- Pentose Phosphate Pathwaygene_association: (b3386) or (b4301)name: putative ribulose-phosphate 3-epimerase#ABBREVIATION:SgcE#equation: [c] : ru5p-D ltgenes: Noneproteins: Noneec_number: 5.1.3.1confidence_level: 0abbreviation: R_RPEsynonyms: _0locus: b4301#ABBREVIATION:sgcE#: 1, 0